filtered-Reactions.tbl (DriesClose/Validation-PaRMMoSaHN): dTDP-alpha-D-mycaminose biosynthesis
Organism: an organism or community that the file does not name
3 reactions and 7 genes.

reaction | equation | compartment | EC | gene rule | PMID
dTTP:alpha-D-glucose-1-phosphate thymidylyltransferase | Glucose-1-phosphate + TTP ⇌ PPi + dTDPglucose | cytosol | 2.7.7.24 | EGBHEG_04220 or EGBHEG_07315 | -
dTDPglucose 4,6-hydro-lyase | dTDPglucose → H2O + dTDP-4-oxo-6-deoxy-D-glucose | cytosol | 4.2.1.46 | EGBHEG_04205 or EGBHEG_07325 | -
dTDP-3-amino-3,6-dideoxy-alpha-D-glucopyranose:2-oxoglutarate aminotransferase | L-Glutamate + dTDP-3-oxo-6-deoxy-D-glucose ⇌ 2-Oxoglutarate + dTDP-3-amino-3,6-dideoxy-D-glucose | cytosol | 2.6.1.89 | EGBHEG_02275 or EGBHEG_04225 or EGBHEG_06695 | -

Genes: EGBHEG_04220, EGBHEG_07315, EGBHEG_04205, EGBHEG_07325, EGBHEG_02275, EGBHEG_04225, EGBHEG_06695